TcruziCLBrener (maureencarey/paradigm): Peptide metabolism
Organism: an organism or community that the file does not name
17 reactions.
The model file names no subsystems; reactions are grouped by the subsystem or pathway that their identifiers have in BiGG, VMH, KEGG or MetaCyc, so a group may be only a fragment of its pathway.

1. Metabolism (Formation/Degradation) of LeuAsnAsp (LEUASNASPr)
   2 H2O [cytoplasm] + Leucyl-Asparaginyl-Aspartate [cytoplasm] -> L_Asparagine [cytosol] + L_Aspartate [cytosol] + L_Leucine [cytosol]

2. Metabolism (Formation/Degradation) of LysArgLeu (LYSARGLEUr)
   2 H2O [cytoplasm] + H+ [cytoplasm] + Lysyl-Arginyl-Leucine [cytoplasm] -> L_Arginine [cytosol] + L_Leucine [cytosol] + L_Lysine [cytosol]

3. Metabolism (Formation/Degradation) of ArgSerSer (ARGSERSERr)
   Arginyl-Seryl-Serine [cytoplasm] + 2 H2O [cytoplasm] -> L_Arginine [cytosol] + 2 L_Serine [cytosol]

4. Metabolism (Formation/Degradation) of MetMetIle (METMETILEr)
   2 H2O [cytoplasm] + Methionyl-Methionyl-Isoleucine [cytoplasm] -> L_Isoleucine [cytosol] + 2 L_Methionine [cytosol]

5. Metabolism (Formation/Degradation) of LysLysLys (LYSLYSLYSr)
   2 H2O [cytoplasm] + Lysyl-Lysyl-Lysine [cytoplasm] -> 3 L_Lysine [cytosol]

6. Metabolism (Formation/Degradation) of TrpThrIle (TRPTHRILEr)
   2 H2O [cytoplasm] + Tryptophanyl-Threonyl-Isoleucine [cytoplasm] -> L_Isoleucine [cytosol] + L_Threonine [cytosol] + L-Tryptophan [cytoplasm]

7. Metabolism (Formation/Degradation) of IleProLys (ILEPROLYSr)
   2 H2O [cytoplasm] + Isolecyl-Prolyl-Lysine [cytoplasm] -> L_Isoleucine [cytosol] + L_Lysine [cytosol] + L_Proline [cytosol]

8. Metabolism (Formation/Degradation) of AlaLysThr (ALALYSTHRr)
   Alanyl-Lysine-Threonine [cytoplasm] + 2 H2O [cytoplasm] -> L_Alanine [cytosol] + L_Lysine [cytosol] + L_Threonine [cytosol]

9. Metabolism (Formation/Degradation) of SerPheLys (SERPHELYSr)
   2 H2O [cytoplasm] + Seryl-Phenylalanyl-Lysine [cytoplasm] -> L_Lysine [cytosol] + L_Phenylalanine [cytosol] + L_Serine [cytosol]

10. Metabolism (Formation/Degradation) of ThrThrArg (THRTHRARGr)
   2 H2O [cytoplasm] + Threonyl-Threonyl-Arginine [cytoplasm] -> L_Arginine [cytosol] + 2 L_Threonine [cytosol]

11. Metabolism (Formation/Degradation) of GlnAsnGln (GLNASNGLNr)
   Glutaminyl-Asparaginyl-Glutamine [cytoplasm] + 2 H2O [cytoplasm] -> L_Asparagine [cytosol] + 2 L_Glutamine [cytosol]

12. Metabolism (Formation/Degradation) of AspValAsn (ASPVALASNr)
   Aspartyl-Valyl-Asparagine [cytoplasm] + 2 H2O [cytoplasm] -> L_Asparagine [cytosol] + L_Aspartate [cytosol] + L-Valine [cytoplasm]

13. Metabolism (Formation/Degradation) of AsntyrThr (ASNTYRTHRr)
   Asparaginyl-Tyrosyl-Threonine [cytoplasm] + 2 H2O [cytoplasm] -> L_Asparagine [cytosol] + L_Threonine [cytosol] + L-Tyrosine [cytoplasm]

14. Metabolism (Formation/Degradation) of LysPheIle (LYSPHEILEr)
   2 H2O [cytoplasm] + Lysyl-Phenylalanyl-Isoleucine [cytoplasm] -> L_Isoleucine [cytosol] + L_Lysine [cytosol] + L_Phenylalanine [cytosol]

15. Metabolism (Formation/Degradation) of IleAsnHis (ILEASNHISr)
   2 H2O [cytoplasm] + Isoleucyl-Asparaginyl-Histidine [cytoplasm] -> L_Asparagine [cytosol] + L_Histidine [cytosol] + L_Isoleucine [cytosol]

16. Metabolism (Formation/Degradation) of ValLeuPhe (VALLEUPHEr)
   2 H2O [cytoplasm] + Valyl-Leucyl-Phenylalanine [cytoplasm] -> L_Leucine [cytosol] + L_Phenylalanine [cytosol] + L-Valine [cytoplasm]

17. Metabolism (Formation/Degradation) of AlaAsnLeu (ALAASNLEUr)
   Alanyl-Asparaginyl-Leucine [cytoplasm] + 2 H2O [cytoplasm] -> L_Alanine [cytosol] + L_Asparagine [cytosol] + L_Leucine [cytosol]